Model Exported from COBRA Toolbox (emilpaulitz/PCM): Steroid biosynthesis
Organism: an organism or community that the file does not name
3 reactions and 16 genes.

reaction | equation | compartment | EC | gene rule | PMID
R05776: S-adenosyl-L-methionine:24-methylenelophenol C-methyltransferase | S-Adenosylmethionine + 24-Methylenelophenol => Adenosylhomocysteine + H+, proton + 24-Ethylidenelophenol | chloroplast | 2.1.1.143 | lcl_JACEGQ020000002.1_prot_KAH8515075.1_184 or lcl_JACEGQ020000005.1_prot_KAH8509651.1_2598 | -
R05703: lanosterol D24-reductase | NADPH + H+, proton + 5alpha-Cholesta-7,24-dien-3beta-ol => NADP+ + Lathosterol | chloroplast | 1.3.1.72 | Potri.008G084800 or Potri.010G170000 | -
R04427: S-adenosyl-L-methionine:zymosterol C-methyltransferase | S-Adenosylmethionine + Zymosterol => Adenosylhomocysteine + H+, proton + Fecosterol | chloroplast | 2.1.1.41 | Potri.015G088400 or Potri.003G102400 or Potri.003G102600 or Potri.007G123500 or Potri.010G052100 or Potri.010G185000 or Potri.001G131400 or Potri.008G181800 or Potri.001G263700 or Potri.009G058600 or Potri.016G056001 or Potri.006G050500 | -

Genes: lcl_JACEGQ020000002.1_prot_KAH8515075.1_184, lcl_JACEGQ020000005.1_prot_KAH8509651.1_2598, Potri.015G088400, Potri.003G102400, Potri.003G102600, Potri.007G123500, Potri.010G052100, Potri.010G185000, Potri.001G131400, Potri.008G181800, Potri.001G263700, Potri.009G058600, Potri.016G056001, Potri.006G050500, Potri.008G084800, Potri.010G170000